Pathway: Metabolic pathways - Martelella sp. AD-3 (part 1 of 8)
KEGG pathway maad01100
Organism: Martelella sp. AD-3 (Prokaryotes > Bacteria > Alphaproteobacteria > Martelella)
Projected from a reference pathway through KEGG orthologs, so not all of it need apply to this organism.
Class: Pathway map

## Fatty acid biosynthesis, elongation (module M00083, complete in this genome)
(1) Acetyl-[acyl-carrier protein] + Malonyl-[acyl-carrier protein] <=> Acetoacetyl-[acp]. Acetyl-[acyl-carrier protein] + Malonyl-[acyl-carrier protein] <=> Acetoacetyl-[acp] + CO2 + Acyl-carrier protein (R04355, EC 2.3.1.179, 2.3.1.41). Catalysed by 3-oxoacyl-[acyl-carrier-protein] synthase I: AZF01_01020; 3-oxoacyl-[acyl-carrier-protein] synthase II: AZF01_08640, AZF01_08645, AZF01_10385.
(2) Acetoacetyl-[acp] <=> (3R)-3-Hydroxybutanoyl-[acyl-carrier protein]. (3R)-3-Hydroxybutanoyl-[acyl-carrier protein] + NADP+ <=> Acetoacetyl-[acp] + NADPH + H+ (R04533, EC 1.1.1.100). Catalysed by 3-oxoacyl-[acyl-carrier protein] reductase: AZF01_07070, AZF01_10395, AZF01_12000, AZF01_15195, AZF01_16610, AZF01_17500, AZF01_19185, AZF01_21515.
(3) (3R)-3-Hydroxybutanoyl-[acyl-carrier protein] <=> But-2-enoyl-[acyl-carrier protein]. (3R)-3-Hydroxybutanoyl-[acyl-carrier protein] <=> But-2-enoyl-[acyl-carrier protein] + H2O (R04428, EC 4.2.1.59). Catalysed by 3-hydroxyacyl-[acyl-carrier protein] dehydratase / trans-2-decenoyl-[acyl-carrier protein] isomerase: AZF01_01025; 3-hydroxyacyl-[acyl-carrier-protein] dehydratase: AZF01_08035, AZF01_08635.
(4) But-2-enoyl-[acyl-carrier protein] <=> Butyryl-[acp]. Butyryl-[acp] + NAD+ <=> But-2-enoyl-[acyl-carrier protein] + NADH + H+ (R04429, EC 1.3.1.9). Catalysed by enoyl-[acyl-carrier protein] reductase I: AZF01_01015, AZF01_05025. Alternatively: Butyryl-[acp] + NADP+ <=> But-2-enoyl-[acyl-carrier protein] + NADPH + H+ (R04430, EC 1.3.1.10). Catalysed by enoyl-[acyl-carrier protein] reductase I: AZF01_01015, AZF01_05025.
(5) Butyryl-[acp] + Malonyl-[acyl-carrier protein] <=> 3-Oxohexanoyl-[acp]. Butyryl-[acp] + Malonyl-[acyl-carrier protein] <=> 3-Oxohexanoyl-[acp] + CO2 + Acyl-carrier protein (R04952, EC 2.3.1.179, 2.3.1.41). Catalysed by 3-oxoacyl-[acyl-carrier-protein] synthase I: AZF01_01020; 3-oxoacyl-[acyl-carrier-protein] synthase II: AZF01_08640, AZF01_08645, AZF01_10385.
(6) 3-Oxohexanoyl-[acp] <=> (3R)-3-Hydroxyhexanoyl-[acyl-carrier protein]. (3R)-3-Hydroxyhexanoyl-[acyl-carrier protein] + NADP+ <=> 3-Oxohexanoyl-[acp] + NADPH + H+ (R04953, EC 1.1.1.100). Catalysed by 3-oxoacyl-[acyl-carrier protein] reductase: AZF01_07070, AZF01_10395, AZF01_12000, AZF01_15195, AZF01_16610, AZF01_17500, AZF01_19185, AZF01_21515.
(7) (3R)-3-Hydroxyhexanoyl-[acyl-carrier protein] <=> trans-Hex-2-enoyl-[acp]. (3R)-3-Hydroxyhexanoyl-[acyl-carrier protein] <=> trans-Hex-2-enoyl-[acp] + H2O (R04954, EC 4.2.1.59). Catalysed by 3-hydroxyacyl-[acyl-carrier protein] dehydratase / trans-2-decenoyl-[acyl-carrier protein] isomerase: AZF01_01025; 3-hydroxyacyl-[acyl-carrier-protein] dehydratase: AZF01_08035, AZF01_08635.
(8) trans-Hex-2-enoyl-[acp] <=> Hexanoyl-[acp]. Hexanoyl-[acp] + NAD+ <=> trans-Hex-2-enoyl-[acp] + NADH + H+ (R04955, EC 1.3.1.9). Catalysed by enoyl-[acyl-carrier protein] reductase I: AZF01_01015, AZF01_05025. Alternatively: Hexanoyl-[acp] + NADP+ <=> trans-Hex-2-enoyl-[acp] + NADPH + H+ (R04956, EC 1.3.1.10). Catalysed by enoyl-[acyl-carrier protein] reductase I: AZF01_01015, AZF01_05025.
(9) Hexanoyl-[acp] + Malonyl-[acyl-carrier protein] <=> 3-Oxooctanoyl-[acp]. Hexanoyl-[acp] + Malonyl-[acyl-carrier protein] <=> 3-Oxooctanoyl-[acp] + CO2 + Acyl-carrier protein (R04957, EC 2.3.1.179, 2.3.1.41). Catalysed by 3-oxoacyl-[acyl-carrier-protein] synthase I: AZF01_01020; 3-oxoacyl-[acyl-carrier-protein] synthase II: AZF01_08640, AZF01_08645, AZF01_10385.
(10) 3-Oxooctanoyl-[acp] <=> (3R)-3-Hydroxyoctanoyl-[acyl-carrier protein]. (3R)-3-Hydroxyoctanoyl-[acyl-carrier protein] + NADP+ <=> 3-Oxooctanoyl-[acp] + NADPH + H+ (R04536, EC 1.1.1.100). Catalysed by 3-oxoacyl-[acyl-carrier protein] reductase: AZF01_07070, AZF01_10395, AZF01_12000, AZF01_15195, AZF01_16610, AZF01_17500, AZF01_19185, AZF01_21515.
(11) (3R)-3-Hydroxyoctanoyl-[acyl-carrier protein] <=> trans-Oct-2-enoyl-[acp]. (3R)-3-Hydroxyoctanoyl-[acyl-carrier protein] <=> trans-Oct-2-enoyl-[acp] + H2O (R04537, EC 4.2.1.59). Catalysed by 3-hydroxyacyl-[acyl-carrier protein] dehydratase / trans-2-decenoyl-[acyl-carrier protein] isomerase: AZF01_01025; 3-hydroxyacyl-[acyl-carrier-protein] dehydratase: AZF01_08035, AZF01_08635.
(12) trans-Oct-2-enoyl-[acp] <=> Octanoyl-[acp]. Octanoyl-[acp] + NAD+ <=> trans-Oct-2-enoyl-[acp] + NADH + H+ (R04958, EC 1.3.1.9). Catalysed by enoyl-[acyl-carrier protein] reductase I: AZF01_01015, AZF01_05025. Alternatively: Octanoyl-[acp] + NADP+ <=> trans-Oct-2-enoyl-[acp] + NADPH + H+ (R04959, EC 1.3.1.10). Catalysed by enoyl-[acyl-carrier protein] reductase I: AZF01_01015, AZF01_05025.
(13) Octanoyl-[acp] + Malonyl-[acyl-carrier protein] <=> 3-Oxodecanoyl-[acp]. Octanoyl-[acp] + Malonyl-[acyl-carrier protein] <=> 3-Oxodecanoyl-[acp] + CO2 + Acyl-carrier protein (R04960, EC 2.3.1.179, 2.3.1.41). Catalysed by 3-oxoacyl-[acyl-carrier-protein] synthase I: AZF01_01020; 3-oxoacyl-[acyl-carrier-protein] synthase II: AZF01_08640, AZF01_08645, AZF01_10385.
(14) 3-Oxodecanoyl-[acp] <=> (3R)-3-Hydroxydecanoyl-[acyl-carrier protein]. (3R)-3-Hydroxydecanoyl-[acyl-carrier protein] + NADP+ <=> 3-Oxodecanoyl-[acp] + NADPH (R04534, EC 1.1.1.100). Catalysed by 3-oxoacyl-[acyl-carrier protein] reductase: AZF01_07070, AZF01_10395, AZF01_12000, AZF01_15195, AZF01_16610, AZF01_17500, AZF01_19185, AZF01_21515.
(15) (3R)-3-Hydroxydecanoyl-[acyl-carrier protein] <=> trans-Dec-2-enoyl-[acp]. (3R)-3-Hydroxydecanoyl-[acyl-carrier protein] <=> trans-Dec-2-enoyl-[acp] + H2O (R04535, EC 4.2.1.59). Catalysed by 3-hydroxyacyl-[acyl-carrier protein] dehydratase / trans-2-decenoyl-[acyl-carrier protein] isomerase: AZF01_01025; 3-hydroxyacyl-[acyl-carrier-protein] dehydratase: AZF01_08035, AZF01_08635.
(16) trans-Dec-2-enoyl-[acp] <=> Decanoyl-[acp]. Decanoyl-[acp] + NAD+ <=> trans-Dec-2-enoyl-[acp] + NADH + H+ (R04961, EC 1.3.1.9). Catalysed by enoyl-[acyl-carrier protein] reductase I: AZF01_01015, AZF01_05025. Alternatively: Decanoyl-[acp] + NADP+ <=> trans-Dec-2-enoyl-[acp] + NADPH + H+ (R04962, EC 1.3.1.10). Catalysed by enoyl-[acyl-carrier protein] reductase I: AZF01_01015, AZF01_05025.
(17) Decanoyl-[acp] + Malonyl-[acyl-carrier protein] <=> 3-Oxododecanoyl-[acp]. Decanoyl-[acp] + Malonyl-[acyl-carrier protein] <=> 3-Oxododecanoyl-[acp] + CO2 + Acyl-carrier protein (R04963, EC 2.3.1.179, 2.3.1.41). Catalysed by 3-oxoacyl-[acyl-carrier-protein] synthase I: AZF01_01020; 3-oxoacyl-[acyl-carrier-protein] synthase II: AZF01_08640, AZF01_08645, AZF01_10385.
(18) 3-Oxododecanoyl-[acp] <=> (3R)-3-Hydroxydodecanoyl-[acyl-carrier protein]. (3R)-3-Hydroxydodecanoyl-[acyl-carrier protein] + NADP+ <=> 3-Oxododecanoyl-[acp] + NADPH + H+ (R04964, EC 1.1.1.100). Catalysed by 3-oxoacyl-[acyl-carrier protein] reductase: AZF01_07070, AZF01_10395, AZF01_12000, AZF01_15195, AZF01_16610, AZF01_17500, AZF01_19185, AZF01_21515.
(19) (3R)-3-Hydroxydodecanoyl-[acyl-carrier protein] <=> trans-Dodec-2-enoyl-[acp]. (3R)-3-Hydroxydodecanoyl-[acyl-carrier protein] <=> trans-Dodec-2-enoyl-[acp] + H2O (R04965, EC 4.2.1.59). Catalysed by 3-hydroxyacyl-[acyl-carrier protein] dehydratase / trans-2-decenoyl-[acyl-carrier protein] isomerase: AZF01_01025; 3-hydroxyacyl-[acyl-carrier-protein] dehydratase: AZF01_08035, AZF01_08635.
(20) trans-Dodec-2-enoyl-[acp] <=> Dodecanoyl-[acyl-carrier protein]. Dodecanoyl-[acyl-carrier protein] + NAD+ <=> trans-Dodec-2-enoyl-[acp] + NADH + H+ (R04724, EC 1.3.1.9). Catalysed by enoyl-[acyl-carrier protein] reductase I: AZF01_01015, AZF01_05025. Alternatively: Dodecanoyl-[acyl-carrier protein] + NADP+ <=> trans-Dodec-2-enoyl-[acp] + NADPH + H+ (R04725, EC 1.3.1.10). Catalysed by enoyl-[acyl-carrier protein] reductase I: AZF01_01015, AZF01_05025.
(21) Dodecanoyl-[acyl-carrier protein] + Malonyl-[acyl-carrier protein] <=> 3-Oxotetradecanoyl-[acp]. Dodecanoyl-[acyl-carrier protein] + Malonyl-[acyl-carrier protein] <=> 3-Oxotetradecanoyl-[acp] + CO2 + Acyl-carrier protein (R04726, EC 2.3.1.179, 2.3.1.41). Catalysed by 3-oxoacyl-[acyl-carrier-protein] synthase I: AZF01_01020; 3-oxoacyl-[acyl-carrier-protein] synthase II: AZF01_08640, AZF01_08645, AZF01_10385.
(22) 3-Oxotetradecanoyl-[acp] <=> (3R)-3-Hydroxytetradecanoyl-[acyl-carrier protein]. (3R)-3-Hydroxytetradecanoyl-[acyl-carrier protein] + NADP+ <=> 3-Oxotetradecanoyl-[acp] + NADPH + H+ (R04566, EC 1.1.1.100). Catalysed by 3-oxoacyl-[acyl-carrier protein] reductase: AZF01_07070, AZF01_10395, AZF01_12000, AZF01_15195, AZF01_16610, AZF01_17500, AZF01_19185, AZF01_21515.
(23) (3R)-3-Hydroxytetradecanoyl-[acyl-carrier protein] <=> trans-Tetradec-2-enoyl-[acp]. (3R)-3-Hydroxytetradecanoyl-[acyl-carrier protein] <=> trans-Tetradec-2-enoyl-[acp] + H2O (R04568, EC 4.2.1.59). Catalysed by 3-hydroxyacyl-[acyl-carrier protein] dehydratase / trans-2-decenoyl-[acyl-carrier protein] isomerase: AZF01_01025; 3-hydroxyacyl-[acyl-carrier-protein] dehydratase: AZF01_08035, AZF01_08635.
(24) trans-Tetradec-2-enoyl-[acp] <=> Tetradecanoyl-[acp]. Tetradecanoyl-[acp] + NAD+ <=> trans-Tetradec-2-enoyl-[acp] + NADH + H+ (R04966, EC 1.3.1.9). Catalysed by enoyl-[acyl-carrier protein] reductase I: AZF01_01015, AZF01_05025. Alternatively: Tetradecanoyl-[acp] + NADP+ <=> trans-Tetradec-2-enoyl-[acp] + NADPH + H+ (R04967, EC 1.3.1.10). Catalysed by enoyl-[acyl-carrier protein] reductase I: AZF01_01015, AZF01_05025.
(25) Tetradecanoyl-[acp] + Malonyl-[acyl-carrier protein] <=> 3-Oxohexadecanoyl-[acp]. Tetradecanoyl-[acp] + Malonyl-[acyl-carrier protein] <=> 3-Oxohexadecanoyl-[acp] + CO2 + Acyl-carrier protein (R04968, EC 2.3.1.179, 2.3.1.41). Catalysed by 3-oxoacyl-[acyl-carrier-protein] synthase I: AZF01_01020; 3-oxoacyl-[acyl-carrier-protein] synthase II: AZF01_08640, AZF01_08645, AZF01_10385.
(26) 3-Oxohexadecanoyl-[acp] <=> (3R)-3-Hydroxypalmitoyl-[acyl-carrier protein]. (3R)-3-Hydroxypalmitoyl-[acyl-carrier protein] + NADP+ <=> 3-Oxohexadecanoyl-[acp] + NADPH + H+ (R04543, EC 1.1.1.100). Catalysed by 3-oxoacyl-[acyl-carrier protein] reductase: AZF01_07070, AZF01_10395, AZF01_12000, AZF01_15195, AZF01_16610, AZF01_17500, AZF01_19185, AZF01_21515.
(27) (3R)-3-Hydroxypalmitoyl-[acyl-carrier protein] <=> trans-Hexadec-2-enoyl-[acp]. (3R)-3-Hydroxypalmitoyl-[acyl-carrier protein] <=> trans-Hexadec-2-enoyl-[acp] + H2O (R04544, EC 4.2.1.59). Catalysed by 3-hydroxyacyl-[acyl-carrier protein] dehydratase / trans-2-decenoyl-[acyl-carrier protein] isomerase: AZF01_01025; 3-hydroxyacyl-[acyl-carrier-protein] dehydratase: AZF01_08035, AZF01_08635.
(28) trans-Hexadec-2-enoyl-[acp] <=> Hexadecanoyl-[acp]. Hexadecanoyl-[acp] + NAD+ <=> trans-Hexadec-2-enoyl-[acp] + NADH + H+ (R04969, EC 1.3.1.9). Catalysed by enoyl-[acyl-carrier protein] reductase I: AZF01_01015, AZF01_05025. Alternatively: Hexadecanoyl-[acp] + NADP+ <=> trans-Hexadec-2-enoyl-[acp] + NADPH + H+ (R04970, EC 1.3.1.10). Catalysed by enoyl-[acyl-carrier protein] reductase I: AZF01_01015, AZF01_05025.

## Tetrahydrofolate biosynthesis, GTP => THF (module M00126, complete in this genome)
(1) GTP <=> Formamidopyrimidine nucleoside triphosphate. GTP + H2O <=> Formamidopyrimidine nucleoside triphosphate (R00428, EC 3.5.4.16). Catalysed by GTP cyclohydrolase IA: AZF01_19220.
(2) Formamidopyrimidine nucleoside triphosphate <=> 2,5-Diaminopyrimidine nucleoside triphosphate. Formamidopyrimidine nucleoside triphosphate + H2O <=> 2,5-Diaminopyrimidine nucleoside triphosphate + Formate (R05046, EC 3.5.4.16). Catalysed by GTP cyclohydrolase IA: AZF01_19220.
(3) 2,5-Diaminopyrimidine nucleoside triphosphate <=> 2,5-Diamino-6-(5'-triphosphoryl-3',4'-trihydroxy-2'-oxopentyl)-amino-4-oxopyrimidine (R05048, EC 3.5.4.16). Catalysed by GTP cyclohydrolase IA: AZF01_19220.
(4) 2,5-Diamino-6-(5'-triphosphoryl-3',4'-trihydroxy-2'-oxopentyl)-amino-4-oxopyrimidine <=> 7,8-Dihydroneopterin 3'-triphosphate. 7,8-Dihydroneopterin 3'-triphosphate + H2O <=> 2,5-Diamino-6-(5'-triphosphoryl-3',4'-trihydroxy-2'-oxopentyl)-amino-4-oxopyrimidine (R04639, EC 3.5.4.16). Catalysed by GTP cyclohydrolase IA: AZF01_19220.
(5) 7,8-Dihydroneopterin 3'-triphosphate <=> Dihydroneopterin phosphate. Reaction R04638. No gene is listed for this step.
(6) Dihydroneopterin phosphate <=> 7,8-Dihydroneopterin. Reaction R04621. No gene is listed for this step.
- Alternative to steps 5-6: 7,8-Dihydroneopterin 3'-triphosphate <=> 7,8-Dihydroneopterin. 7,8-Dihydroneopterin 3'-triphosphate + 3 H2O <=> 7,8-Dihydroneopterin + 3 Orthophosphate (R04620, EC 3.1.3.1). Catalysed by alkaline phosphatase: AZF01_14890.
(7) 7,8-Dihydroneopterin <=> 6-(Hydroxymethyl)-7,8-dihydropterin. 7,8-Dihydroneopterin <=> Glycolaldehyde + 6-(Hydroxymethyl)-7,8-dihydropterin (R03504, EC 4.1.2.25). Catalysed by 7,8-dihydroneopterin aldolase/epimerase/oxygenase: AZF01_08360.
(8) 6-(Hydroxymethyl)-7,8-dihydropterin <=> 6-Hydroxymethyl-7,8-dihydropterin diphosphate. ATP + 6-(Hydroxymethyl)-7,8-dihydropterin <=> AMP + 6-Hydroxymethyl-7,8-dihydropterin diphosphate (R03503, EC 2.7.6.3). Catalysed by 2-amino-4-hydroxy-6-hydroxymethyldihydropteridine diphosphokinase: AZF01_08365.
(9) From the product of step 7: 6-(Hydroxymethyl)-7,8-dihydropterin <=> Dihydropteroate. 6-(Hydroxymethyl)-7,8-dihydropterin + 4-Aminobenzoate <=> Dihydropteroate + H2O (R03066, EC 2.5.1.15). Catalysed by dihydropteroate synthase: AZF01_08355.
(10) From the product of step 8: 6-Hydroxymethyl-7,8-dihydropterin diphosphate <=> Dihydropteroate. 6-Hydroxymethyl-7,8-dihydropterin diphosphate + 4-Aminobenzoate <=> Diphosphate + Dihydropteroate (R03067, EC 2.5.1.15). Catalysed by dihydropteroate synthase: AZF01_08355.
(11) Dihydropteroate <=> Dihydrofolate. ATP + Dihydropteroate + L-Glutamate <=> ADP + Orthophosphate + Dihydrofolate (R02237, EC 6.3.2.12, 6.3.2.17). Catalysed by dihydrofolate synthase / folylpolyglutamate synthase: AZF01_19935.
(12) Dihydrofolate <=> Tetrahydrofolate. Tetrahydrofolate + NAD+ <=> Dihydrofolate + NADH + H+ (R00936, EC 1.5.1.3). Catalysed by dihydrofolate reductase: AZF01_08130. Alternatively: Tetrahydrofolate + NADP+ <=> Dihydrofolate + NADPH + H+ (R00939, EC 1.5.1.3). Catalysed by dihydrofolate reductase: AZF01_08130.

## Pentose phosphate pathway (Pentose phosphate cycle) (module M00004, complete in this genome)
(1) beta-D-Glucose 6-phosphate <=> D-Glucono-1,5-lactone 6-phosphate. beta-D-Glucose 6-phosphate + NADP+ <=> D-Glucono-1,5-lactone 6-phosphate + NADPH + H+ (R02736, EC 1.1.1.363, 1.1.1.49). Catalysed by glucose-6-phosphate 1-dehydrogenase: AZF01_07255, AZF01_15060. Alternatively: beta-D-Glucose 6-phosphate + NAD+ <=> D-Glucono-1,5-lactone 6-phosphate + NADH + H+ (R10907, EC 1.1.1.363). Catalysed by glucose-6-phosphate 1-dehydrogenase: AZF01_07255, AZF01_15060.
(2) D-Glucono-1,5-lactone 6-phosphate <=> 6-Phospho-D-gluconate. D-Glucono-1,5-lactone 6-phosphate + H2O <=> 6-Phospho-D-gluconate (R02035, EC 3.1.1.31). Catalysed by 6-phosphogluconolactonase: AZF01_15065.
(3) 6-Phospho-D-gluconate <=> D-Ribulose 5-phosphate. 6-Phospho-D-gluconate + NADP+ <=> D-Ribulose 5-phosphate + CO2 + NADPH + H+ (R01528, EC 1.1.1.44). Catalysed by 6-phosphogluconate dehydrogenase: AZF01_06005, AZF01_07250. Alternatively: 6-Phospho-D-gluconate + NAD+ <=> D-Ribulose 5-phosphate + CO2 + NADH + H+ (R10221, EC 1.1.1.343). Catalysed by 6-phosphogluconate dehydrogenase: AZF01_06005, AZF01_07250.
(4) D-Ribulose 5-phosphate <=> D-Xylulose 5-phosphate (R01529, EC 5.1.3.1). Catalysed by ribulose-phosphate 3-epimerase: AZF01_11715.
(5) From the product of step 3: D-Ribulose 5-phosphate <=> D-Ribose 5-phosphate. D-Ribose 5-phosphate <=> D-Ribulose 5-phosphate (R01056, EC 5.3.1.6). Catalysed by ribose 5-phosphate isomerase A: AZF01_11280.
(6) D-Ribose 5-phosphate + D-Xylulose 5-phosphate <=> Sedoheptulose 7-phosphate + D-Glyceraldehyde 3-phosphate. Sedoheptulose 7-phosphate + D-Glyceraldehyde 3-phosphate <=> D-Ribose 5-phosphate + D-Xylulose 5-phosphate (R01641, EC 2.2.1.1). Catalysed by transketolase: AZF01_07135, AZF01_14680, AZF01_17905, AZF01_17910.
(7) Sedoheptulose 7-phosphate + D-Glyceraldehyde 3-phosphate <=> D-Erythrose 4-phosphate + D-Fructose 6-phosphate (R08575, EC 2.2.1.2). Catalysed by transaldolase: AZF01_20925.
(8) D-Erythrose 4-phosphate + D-Xylulose 5-phosphate <=> D-Fructose 6-phosphate + D-Glyceraldehyde 3-phosphate. D-Fructose 6-phosphate + D-Glyceraldehyde 3-phosphate <=> D-Erythrose 4-phosphate + D-Xylulose 5-phosphate (R01067, EC 2.2.1.1). Catalysed by transketolase: AZF01_07135, AZF01_14680, AZF01_17905, AZF01_17910.
(9) D-Fructose 6-phosphate <=> alpha-D-Glucose 6-phosphate. alpha-D-Glucose 6-phosphate <=> D-Fructose 6-phosphate (R13199, EC 5.3.1.9). Catalysed by glucose-6-phosphate isomerase: AZF01_20905.
(10) alpha-D-Glucose 6-phosphate <=> beta-D-Glucose 6-phosphate (R02739, EC 5.3.1.9). Catalysed by glucose-6-phosphate isomerase: AZF01_20905.

## Citrate cycle (TCA cycle, Krebs cycle) (module M00009, complete in this genome)
(1) Acetyl-CoA + Oxaloacetate <=> Citrate. Citrate + CoA <=> Acetyl-CoA + H2O + Oxaloacetate (R00351, EC 2.3.3.1, 2.3.3.5). Catalysed by citrate synthase: gltA (AZF01_09955), AZF01_14270; 2-methylcitrate synthase: AZF01_00590.
(2) Citrate <=> Isocitrate. Citrate <=> cis-Aconitate + H2O (R01325, EC 4.2.1.3). Catalysed by aconitate hydratase: AZF01_15940. Then: Isocitrate <=> cis-Aconitate + H2O (R01900, EC 4.2.1.3). Catalysed by aconitate hydratase: AZF01_15940. Alternatively: Citrate <=> Isocitrate (R01324, EC 4.2.1.3). Catalysed by aconitate hydratase: AZF01_15940.
(3) Isocitrate <=> 2-Oxoglutarate. Isocitrate + NADP+ <=> Oxalosuccinate + NADPH + H+ (R01899, EC 1.1.1.42). Catalysed by isocitrate dehydrogenase: AZF01_10260. Then: Oxalosuccinate <=> 2-Oxoglutarate + CO2 (R00268, EC 1.1.1.42). Catalysed by isocitrate dehydrogenase: AZF01_10260. Alternatively: Isocitrate + NADP+ <=> 2-Oxoglutarate + CO2 + NADPH + H+ (R00267, EC 1.1.1.42). Catalysed by isocitrate dehydrogenase: AZF01_10260.
(4) 2-Oxoglutarate + Enzyme N6-(lipoyl)lysine => [Dihydrolipoyllysine-residue succinyltransferase] S-succinyldihydrolipoyllysine. 2-Oxoglutarate + Thiamin diphosphate <=> 3-Carboxy-1-hydroxypropyl-ThPP + CO2 (R00621, EC 1.2.4.2). Catalysed by 2-oxoglutarate dehydrogenase E1 component: sucA (AZF01_04160). Then: 3-Carboxy-1-hydroxypropyl-ThPP + Enzyme N6-(lipoyl)lysine <=> [Dihydrolipoyllysine-residue succinyltransferase] S-succinyldihydrolipoyllysine + Thiamin diphosphate (R03316, EC 1.2.4.2). Catalysed by 2-oxoglutarate dehydrogenase E1 component: sucA. Alternatively: 2-Oxoglutarate + Enzyme N6-(lipoyl)lysine <=> [Dihydrolipoyllysine-residue succinyltransferase] S-succinyldihydrolipoyllysine + CO2 (R01700, EC 1.2.4.2). Catalysed by 2-oxoglutarate dehydrogenase E1 component: sucA.
(5) [Dihydrolipoyllysine-residue succinyltransferase] S-succinyldihydrolipoyllysine => Succinyl-CoA + Enzyme N6-(dihydrolipoyl)lysine. Succinyl-CoA + Enzyme N6-(dihydrolipoyl)lysine <=> CoA + [Dihydrolipoyllysine-residue succinyltransferase] S-succinyldihydrolipoyllysine (R02570, EC 2.3.1.61). Catalysed by 2-oxoglutarate dehydrogenase E2 component (dihydrolipoamide succinyltransferase): AZF01_04165.
(6) Enzyme N6-(dihydrolipoyl)lysine <=> Enzyme N6-(lipoyl)lysine. Enzyme N6-(dihydrolipoyl)lysine + NAD+ <=> Enzyme N6-(lipoyl)lysine + NADH + H+ (R07618, EC 1.8.1.4). Catalysed by dihydrolipoyl dehydrogenase: AZF01_04180, AZF01_10030.
(7) Succinyl-CoA <=> Succinate. ATP + Succinate + CoA <=> ADP + Orthophosphate + Succinyl-CoA (R00405, EC 6.2.1.5). Catalysed by succinyl-CoA synthetase alpha subunit: AZF01_04155; succinyl-CoA synthetase beta subunit: sucC (AZF01_04150).
(8) Succinate <=> Fumarate. Quinone + Succinate <=> Hydroquinone + Fumarate (R02164, EC 1.3.5.1). Catalysed by succinate dehydrogenase flavoprotein subunit: AZF01_04125; succinate dehydrogenase iron-sulfur subunit: AZF01_04130; succinate dehydrogenase cytochrome b subunit: AZF01_04115; succinate dehydrogenase membrane anchor subunit: AZF01_04120.
(9) Fumarate <=> (S)-Malate. (S)-Malate <=> Fumarate + H2O (R01082, EC 4.2.1.2). Catalysed by fumarate hydratase, class II: fumC (AZF01_11295).
(10) (S)-Malate <=> Oxaloacetate. (S)-Malate + NAD+ <=> Oxaloacetate + NADH + H+ (R00342, EC 1.1.1.37). Catalysed by malate dehydrogenase: AZF01_04145.

## Valine/isoleucine biosynthesis, pyruvate => valine / 2-oxobutanoate => isoleucine (module M00019, complete in this genome)
(1) Pyruvate <=> (S)-2-Acetolactate. (S)-2-Acetolactate + CO2 <=> 2 Pyruvate (R00226, EC 2.2.1.6). Catalysed by acetolactate synthase I/II/III large subunit: AZF01_00310, AZF01_01005, AZF01_08175, AZF01_17485; acetolactate synthase I/III small subunit: AZF01_08180.
(2) (S)-2-Acetolactate <=> 3-Hydroxy-3-methyl-2-oxobutanoic acid (R05071, EC 1.1.1.86). Catalysed by ketol-acid reductoisomerase: AZF01_10830.
(3) 3-Hydroxy-3-methyl-2-oxobutanoic acid => (R)-2,3-Dihydroxy-3-methylbutanoate. (R)-2,3-Dihydroxy-3-methylbutanoate + NADP+ <=> 3-Hydroxy-3-methyl-2-oxobutanoic acid + NADPH + H+ (R04440, EC 1.1.1.86). Catalysed by ketol-acid reductoisomerase: AZF01_10830.
- Alternative to steps 2-3: (S)-2-Acetolactate => (R)-2,3-Dihydroxy-3-methylbutanoate. (R)-2,3-Dihydroxy-3-methylbutanoate + NADP+ <=> (S)-2-Acetolactate + NADPH + H+ (R04439, EC 1.1.1.86). Catalysed by ketol-acid reductoisomerase: AZF01_10830.
(4) (R)-2,3-Dihydroxy-3-methylbutanoate <=> 3-Methyl-2-oxobutanoic acid. (R)-2,3-Dihydroxy-3-methylbutanoate <=> 3-Methyl-2-oxobutanoic acid + H2O (R04441, EC 4.2.1.9). Catalysed by dihydroxy-acid dehydratase: AZF01_12855.
(5) 3-Methyl-2-oxobutanoic acid <=> L-Valine. L-Valine + 2-Oxoglutarate <=> 3-Methyl-2-oxobutanoic acid + L-Glutamate (R01214, EC 2.6.1.42). Catalysed by branched-chain amino acid aminotransferase: AZF01_13470.
(6) New starting compound: 2-Oxobutanoate <=> (S)-2-Aceto-2-hydroxybutanoate. Pyruvate + 2-Oxobutanoate <=> (S)-2-Aceto-2-hydroxybutanoate + CO2 (R08648, EC 2.2.1.6). Catalysed by acetolactate synthase I/II/III large subunit: AZF01_00310, AZF01_01005, AZF01_08175, AZF01_17485; acetolactate synthase I/III small subunit: AZF01_08180.
(7) (S)-2-Aceto-2-hydroxybutanoate <=> (R)-3-Hydroxy-3-methyl-2-oxopentanoate (R05069, EC 1.1.1.86). Catalysed by ketol-acid reductoisomerase: AZF01_10830.
(8) (R)-3-Hydroxy-3-methyl-2-oxopentanoate => (R)-2,3-Dihydroxy-3-methylpentanoate. (R)-2,3-Dihydroxy-3-methylpentanoate + NADP+ <=> (R)-3-Hydroxy-3-methyl-2-oxopentanoate + NADPH + H+ (R05068, EC 1.1.1.86). Catalysed by ketol-acid reductoisomerase: AZF01_10830.
(9) (R)-2,3-Dihydroxy-3-methylpentanoate <=> (S)-3-Methyl-2-oxopentanoic acid. (R)-2,3-Dihydroxy-3-methylpentanoate <=> (S)-3-Methyl-2-oxopentanoic acid + H2O (R05070, EC 4.2.1.9). Catalysed by dihydroxy-acid dehydratase: AZF01_12855.
(10) (S)-3-Methyl-2-oxopentanoic acid <=> L-Isoleucine. L-Isoleucine + 2-Oxoglutarate <=> (S)-3-Methyl-2-oxopentanoic acid + L-Glutamate (R02199, EC 2.6.1.42). Catalysed by branched-chain amino acid aminotransferase: AZF01_13470.

## De novo purine biosynthesis, PRPP + glutamine => IMP (module M00048, complete in this genome)
(1) 5-Phospho-alpha-D-ribose 1-diphosphate + L-Glutamine <=> 5-Phosphoribosylamine. 5-Phosphoribosylamine + Diphosphate + L-Glutamate <=> L-Glutamine + 5-Phospho-alpha-D-ribose 1-diphosphate + H2O (R01072, EC 2.4.2.14). Catalysed by amidophosphoribosyltransferase: AZF01_10475.
(2) 5-Phosphoribosylamine <=> 5'-Phosphoribosylglycinamide. ATP + 5-Phosphoribosylamine + Glycine <=> ADP + Orthophosphate + 5'-Phosphoribosylglycinamide (R04144, EC 6.3.4.13). Catalysed by phosphoribosylamine---glycine ligase: AZF01_15815.
(3) 5'-Phosphoribosylglycinamide <=> 5'-Phosphoribosyl-N-formylglycinamide. 10-Formyltetrahydrofolate + 5'-Phosphoribosylglycinamide <=> Tetrahydrofolate + 5'-Phosphoribosyl-N-formylglycinamide (R04325, EC 2.1.2.2). Catalysed by phosphoribosylglycinamide formyltransferase 1: AZF01_14830.
(4) 5'-Phosphoribosyl-N-formylglycinamide <=> 2-(Formamido)-N1-(5'-phosphoribosyl)acetamidine. ATP + 5'-Phosphoribosyl-N-formylglycinamide + L-Glutamine + H2O <=> ADP + Orthophosphate + 2-(Formamido)-N1-(5'-phosphoribosyl)acetamidine + L-Glutamate (R04463, EC 6.3.5.3). Catalysed by phosphoribosylformylglycinamidine synthase subunit PurS: AZF01_09655; phosphoribosylformylglycinamidine synthase subunit PurQ / glutaminase: AZF01_09650; phosphoribosylformylglycinamidine synthase subunit PurL: AZF01_06045.
(5) 2-(Formamido)-N1-(5'-phosphoribosyl)acetamidine <=> Aminoimidazole ribotide. ATP + 2-(Formamido)-N1-(5'-phosphoribosyl)acetamidine <=> ADP + Orthophosphate + Aminoimidazole ribotide (R04208, EC 6.3.3.1). Catalysed by phosphoribosylformylglycinamidine cyclo-ligase: AZF01_14825.
(6) Aminoimidazole ribotide <=> 5-Carboxyamino-1-(5-phospho-D-ribosyl)imidazole. ATP + Aminoimidazole ribotide + HCO3- <=> ADP + Orthophosphate + 5-Carboxyamino-1-(5-phospho-D-ribosyl)imidazole (R07404, EC 6.3.4.18). Catalysed by 5-(carboxyamino)imidazole ribonucleotide synthase: AZF01_00170.
(7) 5-Carboxyamino-1-(5-phospho-D-ribosyl)imidazole <=> 1-(5-Phospho-D-ribosyl)-5-amino-4-imidazolecarboxylate (R07405, EC 5.4.99.18). Catalysed by 5-(carboxyamino)imidazole ribonucleotide mutase: purE (AZF01_00165).
(8) 1-(5-Phospho-D-ribosyl)-5-amino-4-imidazolecarboxylate <=> 1-(5'-Phosphoribosyl)-5-amino-4-(N-succinocarboxamide)-imidazole. ATP + 1-(5-Phospho-D-ribosyl)-5-amino-4-imidazolecarboxylate + L-Aspartate <=> ADP + Orthophosphate + 1-(5'-Phosphoribosyl)-5-amino-4-(N-succinocarboxamide)-imidazole (R04591, EC 6.3.2.6). Catalysed by phosphoribosylaminoimidazole-succinocarboxamide synthase: AZF01_09660, AZF01_15595.
(9) 1-(5'-Phosphoribosyl)-5-amino-4-(N-succinocarboxamide)-imidazole <=> 1-(5'-Phosphoribosyl)-5-amino-4-imidazolecarboxamide. 1-(5'-Phosphoribosyl)-5-amino-4-(N-succinocarboxamide)-imidazole <=> Fumarate + 1-(5'-Phosphoribosyl)-5-amino-4-imidazolecarboxamide (R04559, EC 4.3.2.2). Catalysed by adenylosuccinate lyase: AZF01_11725.
(10) 1-(5'-Phosphoribosyl)-5-amino-4-imidazolecarboxamide <=> 1-(5'-Phosphoribosyl)-5-formamido-4-imidazolecarboxamide. 10-Formyltetrahydrofolate + 1-(5'-Phosphoribosyl)-5-amino-4-imidazolecarboxamide <=> Tetrahydrofolate + 1-(5'-Phosphoribosyl)-5-formamido-4-imidazolecarboxamide (R04560, EC 2.1.2.3). Catalysed by phosphoribosylaminoimidazolecarboxamide formyltransferase / IMP cyclohydrolase: purH (AZF01_00845).
(11) 1-(5'-Phosphoribosyl)-5-formamido-4-imidazolecarboxamide <=> IMP. IMP + H2O <=> 1-(5'-Phosphoribosyl)-5-formamido-4-imidazolecarboxamide (R01127, EC 3.5.4.10). Catalysed by phosphoribosylaminoimidazolecarboxamide formyltransferase / IMP cyclohydrolase: purH.

## Catechol meta-cleavage, catechol => acetyl-CoA / 4-methylcatechol => propanoyl-CoA (module M00569, complete in this genome)
(1) Catechol <=> 2-Hydroxymuconate semialdehyde. Catechol + Oxygen <=> 2-Hydroxymuconate semialdehyde (R00816, EC 1.13.11.2). Catalysed by catechol 2,3-dioxygenase: AZF01_08300, AZF01_18325.
(2) 2-Hydroxymuconate semialdehyde <=> 2-Hydroxymuconate. 2-Hydroxymuconate semialdehyde + NAD+ + H2O <=> 2-Hydroxymuconate + NADH + H+ (R02762, EC 1.2.1.85). Catalysed by aminomuconate-semialdehyde/2-hydroxymuconate-6-semialdehyde dehydrogenase: AZF01_08290.
(3) 2-Hydroxymuconate <=> gamma-Oxalocrotonate (R03966, EC 5.3.2.6). Catalysed by 4-oxalocrotonate tautomerase: AZF01_08265, AZF01_15200.
(4) gamma-Oxalocrotonate <=> 2-Hydroxy-2,4-pentadienoate. gamma-Oxalocrotonate <=> 2-Hydroxy-2,4-pentadienoate + CO2 (R02602, EC 4.1.1.77). Catalysed by 2-oxo-3-hexenedioate decarboxylase: AZF01_08270, AZF01_21095.
(5) 2-Hydroxy-2,4-pentadienoate <=> 4-Hydroxy-2-oxopentanoate. 2-Hydroxy-2,4-pentadienoate + H2O <=> 4-Hydroxy-2-oxopentanoate (R02601, EC 4.2.1.80). Catalysed by 2-keto-4-pentenoate hydratase: AZF01_08285.
(6) 4-Hydroxy-2-oxopentanoate <=> Pyruvate + Acetaldehyde. Acetaldehyde + Pyruvate <=> 4-Hydroxy-2-oxopentanoate (R00750, EC 4.1.3.39). Catalysed by 4-hydroxy 2-oxovalerate aldolase: AZF01_08275.
(7) Acetaldehyde <=> Acetyl-CoA. Acetaldehyde + CoA + NAD+ <=> Acetyl-CoA + NADH + H+ (R00228, EC 1.2.1.10). Catalysed by acetaldehyde dehydrogenase / alcohol dehydrogenase: AZF01_01070; acetaldehyde dehydrogenase: AZF01_08280.
(8) New starting compound: 4-Methylcatechol <=> 2-Hydroxy-5-methyl-cis,cis-muconic semialdehyde. 4-Methylcatechol + Oxygen <=> 2-Hydroxy-5-methyl-cis,cis-muconic semialdehyde (R05295, EC 1.13.11.2). Catalysed by catechol 2,3-dioxygenase: AZF01_08300, AZF01_18325.
(9) 2-Hydroxy-5-methyl-cis,cis-muconic semialdehyde <=> 2-Hydroxy-5-methyl-cis,cis-muconate. 2-Hydroxy-5-methyl-cis,cis-muconic semialdehyde + NAD+ + H2O <=> 2-Hydroxy-5-methyl-cis,cis-muconate + NADH + H+ (R05353, EC 1.2.1.85). Catalysed by aminomuconate-semialdehyde/2-hydroxymuconate-6-semialdehyde dehydrogenase: AZF01_08290.
(10) 2-Hydroxy-5-methyl-cis,cis-muconate <=> 2-Oxo-5-methyl-cis-muconate (R05389, EC 5.3.2.6). Catalysed by 4-oxalocrotonate tautomerase: AZF01_08265, AZF01_15200.
(11) 2-Oxo-5-methyl-cis-muconate <=> 2-Hydroxy-cis-hex-2,4-dienoate. 2-Oxo-5-methyl-cis-muconate <=> 2-Hydroxy-cis-hex-2,4-dienoate + CO2 (R05374, EC 4.1.1.77). Catalysed by 2-oxo-3-hexenedioate decarboxylase: AZF01_08270, AZF01_21095.
(12) 2-Hydroxy-cis-hex-2,4-dienoate <=> 4-Hydroxy-2-oxohexanoic acid. Reaction R05864. No gene is listed for this step.
(13) 4-Hydroxy-2-oxohexanoic acid <=> Pyruvate + Propanal. Reaction R05298. No gene is listed for this step.
(14) Propanal <=> Propanoyl-CoA. Reaction R09097. No gene is listed for this step.

## Histidine biosynthesis, PRPP => histidine (module M00026, complete in this genome)
(1) 5-Phospho-alpha-D-ribose 1-diphosphate <=> 1-(5-Phospho-D-ribosyl)-ATP. 1-(5-Phospho-D-ribosyl)-ATP + Diphosphate <=> ATP + 5-Phospho-alpha-D-ribose 1-diphosphate (R01071, EC 2.4.2.17). Catalysed by ATP phosphoribosyltransferase: hisG (AZF01_12930); ATP phosphoribosyltransferase regulatory subunit: hisZ (AZF01_12935).
(2) 1-(5-Phospho-D-ribosyl)-ATP <=> Phosphoribosyl-AMP. 1-(5-Phospho-D-ribosyl)-ATP + H2O <=> Phosphoribosyl-AMP + Diphosphate (R04035, EC 3.6.1.31). Catalysed by phosphoribosyl-ATP pyrophosphohydrolase: AZF01_19630.
(3) Phosphoribosyl-AMP <=> 5-(5-Phospho-D-ribosylaminoformimino)-1-(5-phosphoribosyl)-imidazole-4-carboxamide. Phosphoribosyl-AMP + H2O <=> 5-(5-Phospho-D-ribosylaminoformimino)-1-(5-phosphoribosyl)-imidazole-4-carboxamide (R04037, EC 3.5.4.19). Catalysed by phosphoribosyl-AMP cyclohydrolase: AZF01_13675.
(4) 5-(5-Phospho-D-ribosylaminoformimino)-1-(5-phosphoribosyl)-imidazole-4-carboxamide <=> N-(5'-Phospho-D-1'-ribulosylformimino)-5-amino-1-(5''-phospho-D-ribosyl)-4-imidazolecarboxamide (R04640, EC 5.3.1.16). Catalysed by phosphoribosylformimino-5-aminoimidazole carboxamide ribotide isomerase: AZF01_19640.
